One subsystem of Path2Models BMID000000142362, a genome-scale metabolic model of Neisseria meningitidis serogroup B / serotype 15 (strain H44/76): 34 reactions and 21 genes.
The model assigns no subsystems; reactions are grouped by the KEGG pathway of their KEGG reaction, so a group may be only a fragment of its pathway. Arrows are two-way because the pipeline did not curate directions.

1. 2-(Nomega-L-arginino)succinate arginine-lyase (fumarate-forming), EC 4.3.2.1
   L-argininium(1+) + fumarate(2-) ⇌ (N(omega)-L-arginino)succinate(1-)  (intracellular)
   Genes: NMBH4476_1553
   KEGG R01086

2. L-Citrulline:L-aspartate ligase (AMP-forming), EC 6.3.4.5
   H(+) + diphosphate(3-) + AMP + (N(omega)-L-arginino)succinate(1-) ⇌ L-citrulline zwitterion + ATP + L-aspartate(1-)  (intracellular)
   Genes: NMBH4476_2071
   KEGG R01954

3. Carbamoyl-phosphate:L-ornithine carbamoyltransferase, EC 2.1.3.3
   H(+) + L-citrulline zwitterion + phosphate ⇌ L-ornithinium(1+) + carbamoyl phosphate(2-)  (intracellular)
   Genes: NMBH4476_0658
   KEGG R01398

4. N2-Acetyl-L-ornithine:L-glutamate N-acetyltransferase, EC 2.3.1.35
   L-ornithinium(1+) + N-acetyl-L-glutamate(2-) ⇌ N(2)-acetyl-L-ornithine zwitterion + L-glutamate  (intracellular)
   Genes: NMBH4476_1942
   KEGG R02282

5. N2-Acetyl-L-ornithine:2-oxoglutarate aminotransferase, EC 2.6.1.11
   2-oxoglutarate + N(2)-acetyl-L-ornithine zwitterion ⇌ 2-acetamido-5-oxopentanoate + L-glutamate  (intracellular)
   Genes: NMBH4476_0847
   KEGG R02283

6. N-acetyl-L-glutamate-5-semialdehyde:NADP+ 5-oxidoreductase (phosphrylating), EC 1.2.1.38
   H(+) + N-acetyl-L-gamma-glutamyl phosphate(3-) + NADPH ⇌ 2-acetamido-5-oxopentanoate + NADP(+) + phosphate  (intracellular)
   Genes: NMBH4476_1735
   KEGG R03443

7. L-Glutamate:NADP+ oxidoreductase (deaminating), EC 1.4.1.13, 1.4.1.2, 1.4.1.3, 1.4.1.4
   H2O + NADP(+) + L-glutamate ⇌ H(+) + NH4(+) + 2-oxoglutarate + NADPH  (intracellular)
   Genes: NMBH4476_0511 or NMBH4476_0745
   KEGG R00248

8. L-glutamate:NAD+ oxidoreductase (deaminating), EC 1.4.1.2, 1.4.1.3, 1.4.1.4
   H2O + NAD(+) + L-glutamate ⇌ H(+) + NADH(2-) + NH4(+) + 2-oxoglutarate  (intracellular)
   Genes: NMBH4476_0745 or NMBH4476_0511
   KEGG R00243

9. (S)-1-pyrroline-5-carboxylate:NAD+ oxidoreductase, EC 1.5.1.-, 1.5.1.12
   2 H2O + (S)-1-pyrroline-5-carboxylate + NAD(+) ⇌ H(+) + NADH(2-) + L-glutamate  (intracellular)
   Genes: NMBH4476_0394
   KEGG R00707

10. L-Glutamate:ammonia ligase (ADP-forming), EC 6.3.1.2
   H(+) + L-glutamine zwitterion + ADP + phosphate ⇌ NH4(+) + ATP + L-glutamate  (intracellular)
   Genes: NMBH4476_0355
   KEGG R00253

11. (S)-1-pyrroline-5-carboxylate:NADP+ oxidoreductase, EC 1.5.1.12
   2 H2O + (S)-1-pyrroline-5-carboxylate + NADP(+) ⇌ H(+) + NADPH + L-glutamate  (intracellular)
   Genes: NMBH4476_0394
   KEGG R00708

12. acetyl-CoA:L-glutamate N-acetyltransferase, EC 2.1.4.1, 2.3.1.1
   H(+) + CoA + N-acetyl-L-glutamate(2-) ⇌ acetyl-CoA(4-) + L-glutamate  (intracellular)
   Genes: NMBH4476_1818 or NMBH4476_1942
   KEGG R00259

13. L-Glutamate 5-semialdehyde:NAD+ oxidoreductase, EC 1.5.1.12
   H2O + L-glutamic 5-semialdehyde zwitterion + NAD(+) ⇌ 2 H(+) + NADH(2-) + L-glutamate  (intracellular)
   Genes: NMBH4476_0394
   KEGG R00245

14. ATP:L-glutamate 5-phosphotransferase, EC 2.7.2.11
   ATP + L-glutamate ⇌ L-gamma-glutamyl phosphate(2-) + ADP  (intracellular)
   Genes: NMBH4476_1103
   KEGG R00239

15. L-glutamate-5-semialdehyde:NADP+ 5-oxidoreductase (phosphorylating), EC 1.2.1.41
   H(+) + L-gamma-glutamyl phosphate(2-) + NADPH ⇌ L-glutamic 5-semialdehyde zwitterion + NADP(+) + phosphate  (intracellular)
   Genes: NMBH4476_1104
   KEGG R03313

16. L-Proline:NADP+ 5-oxidoreductase, EC 1.5.1.2
   2 H(+) + (S)-1-pyrroline-5-carboxylate + NADPH ⇌ L-proline + NADP(+)  (intracellular)
   Genes: NMBH4476_0052 or NMBH4476_0394
   KEGG R01251

17. trans-4-Hydroxy-L-proline:NADP+ 5-oxidoreductase, EC 1.5.1.12, 1.5.1.2
   H(+) + H(+) + NADPH + 1-pyrroline-3-hydroxy-5-carboxylate ⇌ NADP(+) + trans-4-hydroxy-L-proline zwitterion  (intracellular)
   Genes: NMBH4476_0052
   KEGG R03293

18. trans-4-Hydroxy-L-proline:NAD+ 5-oxidoreductase, EC 1.5.1.12, 1.5.1.2
   H(+) + H(+) + NADH(2-) + 1-pyrroline-3-hydroxy-5-carboxylate ⇌ NAD(+) + trans-4-hydroxy-L-proline zwitterion  (intracellular)
   Genes: NMBH4476_0052
   KEGG R03291

19. trans-4-Hydroxy-L-proline:(acceptor) oxidoreductase, EC 1.5.-.-, 1.5.1.12, 1.5.99.8
   H(+) + FADH2 + 1-pyrroline-3-hydroxy-5-carboxylate ⇌ trans-4-hydroxy-L-proline zwitterion + FAD  (intracellular)
   Genes: NMBH4476_0052
   KEGG R03295

20. L-Proline:NAD+ 5-oxidoreductase, EC 1.5.1.2, 1.5.99.8
   H(+) + H(+) + NADH(2-) + (S)-1-pyrroline-5-carboxylate ⇌ L-proline + NAD(+)  (intracellular)
   Genes: NMBH4476_0052 or NMBH4476_0394
   KEGG R01248

21. L-1-Pyrroline-3-hydroxy-5-carboxylate:NAD+ oxidoreductase, EC 1.5.1.-, 1.5.1.12
   2 H2O + NAD(+) + 1-pyrroline-3-hydroxy-5-carboxylate ⇌ H(+) + NADH(2-) + 4-hydroxy-L-glutamate(1-)  (intracellular)
   Genes: NMBH4476_0394
   KEGG R04444

22. L-1-Pyrroline-3-hydroxy-5-carboxylate:NADP+ oxidoreductase, EC 1.5.1.12
   2 H2O + NADP(+) + 1-pyrroline-3-hydroxy-5-carboxylate ⇌ H(+) + 4-hydroxy-L-glutamate(1-) + NADPH  (intracellular)
   Genes: NMBH4476_0394
   KEGG R04445

23. L-erythro-4-Hydroxyglutamate:NAD+ oxidoreductase, EC 1.5.1.12, 1.5.99.8
   H2O + L-4-hydroxyglutamate semialdehyde + NAD(+) ⇌ 2 H(+) + NADH(2-) + 4-hydroxy-L-glutamate(1-)  (intracellular)
   Genes: NMBH4476_0394
   KEGG R05051

24. L-proline:(acceptor) oxidoreductase, EC 1.5.99.8
   H(+) + AH2 + (S)-1-pyrroline-5-carboxylate ⇌ L-proline + an oxidized electron acceptor  (intracellular)
   Genes: NMBH4476_0394 or NMBH4476_0052
   KEGG R01253

25. R00135, EC 3.4.11.5
   H2O + a peptide ⇌ L-proline + a peptide  (intracellular)
   Genes: NMBH4476_1244
   KEGG R00135

26. L-Glutamine amidohydrolase, EC 1.4.1.13, 1.4.7.1, 3.5.1.2, 3.5.1.38, 4.3.3.6, 6.3.5.4, 6.3.5.5
   H2O + L-glutamine zwitterion ⇌ NH4(+) + L-glutamate  (intracellular)
   Genes: NMBH4476_0355
   KEGG R00256

27. R07415, EC 1.4.3.-
   gamma-L-glutamylputrescinium(1+) + H2O + dioxygen ⇌ gamma-glutamyl-gamma-aminobutyraldehyde + NH4(+) + hydrogen peroxide  (intracellular)
   Genes: NMBH4476_1576
   KEGG R07415

28. N2-Acetyl-L-ornithine amidohydrolase, EC 3.5.1.14, 3.5.1.16
   H2O + N(2)-acetyl-L-ornithine zwitterion ⇌ L-ornithinium(1+) + acetate  (intracellular)
   Genes: NMBH4476_1942
   KEGG R00669

29. ATP:N-acetyl-L-glutamate 5-phosphotransferase, EC 2.7.2.8
   ATP + N-acetyl-L-glutamate(2-) ⇌ N-acetyl-L-gamma-glutamyl phosphate(3-) + ADP  (intracellular)
   Genes: NMBH4476_1098
   KEGG R02649

30. D-4-Hydroxy-2-oxoglutarate glyoxylate-lyase, EC 4.1.1.3, 4.1.2.14, 4.1.3.16
   pyruvate + glyoxylate ⇌ D-4-hydroxy-2-oxoglutarate  (intracellular)
   Genes: NMBH4476_0823
   KEGG R00471

31. L-arginine carboxy-lyase (agmatine-forming), EC 4.1.1.19
   H(+) + L-argininium(1+) ⇌ CO(2) + agmatinium(2+)  (intracellular)
   Genes: NMBH4476_0461
   KEGG R00566

32. Agmatine amidinohydrolase, EC 3.5.3.11
   H2O + agmatinium(2+) ⇌ urea + putrescine  (intracellular)
   Genes: NMBH4476_0462
   KEGG R01157

33. S-adenosylmethioninamine:putrescine 3-aminopropyltransferase, EC 2.5.1.16
   H(+) + spermidine(3+) + 5'-S-methyl-5'-thioadenosine ⇌ putrescine + S-adenosylmethioninaminium  (intracellular)
   Genes: NMBH4476_1310
   KEGG R01920

34. S-adenosylmethioninamine:spermidine 3-aminopropyltransferase, EC 2.5.1.16, 2.5.1.22
   H(+) + 5'-S-methyl-5'-thioadenosine + spermine(4+) ⇌ spermidine(3+) + S-adenosylmethioninaminium  (intracellular)
   Genes: NMBH4476_1310
   KEGG R02869

Subsystem: Arginine and proline metabolism